L-cysteine biosynthesis IX (Trichomonas vaginalis) in Enterobacter hormaechei
Subsystem of Enterobacter-Hormaechei (paromita98/RECONSTRUCTION-OF-GENOME-SCALE-METABOLIC-MODEL), a genome-scale metabolic model of Enterobacter hormaechei. It holds 4 reactions and 4 genes.

- O-Acetyl-L-serine + H2S → Acetate + L-Cysteine in the cytosol. O3-acetyl-L-serine:hydrogen-sulfide 2-amino-2-carboxyethyltransferase (EC 2.5.1.47), encoded by NZ_CP035385_1_3371141_3372076 or NZ_CP035385_1_3376790_3376305. KEGG R00897; MetaNetX MNXR97007.
- 3-Phosphoglycerate + NAD ⇌ H+ + NADH + 3-Phosphonooxypyruvate in the cytosol. 3-Phospho-D-glycerate:NAD+ 2-oxidoreductase (EC 1.1.1.95), encoded by NZ_CP035385_1_3855598_3854369. KEGG R01513; MetaNetX MNXR102527.
- 2-Oxoglutarate + phosphoserine ⇌ L-Glutamate + 3-Phosphonooxypyruvate in the cytosol. 3-Phosphoserine:2-oxoglutarate aminotransferase (EC 2.6.1.52), encoded by NZ_CP035385_1_1554752_1555837. KEGG R04173; MetaNetX MNXR103225.
- 2-Oxoglutarate + 4-(Phosphonooxy)-threonine ⇌ L-Glutamate + 2-Oxo-3-hydroxy-4-phosphobutanoate in the cytosol. O-Phospho-4-hydroxy-L-threonine:2-oxoglutarate aminotransferase (EC 2.6.1.52), encoded by NZ_CP035385_1_1554752_1555837. KEGG R05085; MetaNetX MNXR102169.